# Bacterial chemotaxis - Aureimonas sp. OT7
KEGG pathway aala02030
Organism: Aureimonas sp. OT7 (Prokaryotes > Bacteria > Alphaproteobacteria > Aureimonas)
Derived from the reference map by orthology, which does not show that the pathway is active here.
Class: Cellular Processes > Cell motility

Chemotaxis is the process by which cells sense chemical gradients in their environment and then move towards more favorable conditions. In chemotaxis, events at the receptors control autophosphorylation of the CheA histidine kinase, and the phosphohistidine is the substrate for the response regulator CheY, which catalyzes the transfer of the phosphoryl group to a conserved aspartate. The resulting CheY-P can interact with the switch mechanism in the motor. This interaction causes a change in behavior, such as in direction or speed of rotation of flagella.

Interactions and regulation (reference wiring, genes placed by orthology)
* Key: -> activation, -| inhibition, => induced expression, =| repressed expression, --- binding, -+- dissociation, ..> indirect effect, -/- lost interaction, ... state change.
* D-Ribose -> IGS74_03095 [rbsB] group (IGS74_03095 [rbsB], IGS74_03440 [rbsB], IGS74_05245 [rbsB], IGS74_10600 [rbsB], IGS74_12280 [rbsB], IGS74_14240 [rbsB])
* Dipeptide -> IGS74_03400 [dppA]

Genes
* IGS74_03095: sugar ABC transporter substrate-binding protein [K10439]
* IGS74_03440: ABC transporter substrate-binding protein [K10439]
* IGS74_05245: substrate-binding domain-containing protein [K10439]
* IGS74_10600: substrate-binding domain-containing protein [K10439]
* IGS74_12280: substrate-binding domain-containing protein [K10439]
* IGS74_14240: substrate-binding domain-containing protein [K10439]
* IGS74_03400: ABC transporter substrate-binding protein [K12368]
